Sulfur metabolism in Escherichia coli O111 H str 11128
Subsystem of AGORA2 Escherichia coli O111 H str 11128, a genome-scale metabolic model of Escherichia coli O111 H str 11128, version 2.01. It holds 8 reactions and 10 genes.

1. Adenosine phosphosulfate reductase (Menaquinol), EC 1.8.4.8
   Menaquinol 8 + Phosphoadenosine phosphosulfate → 2 H+ + Menaquinone 8 + adenosine 3,5-bismonophosphate(4-) + Sulfite  (cytosol)
   Genes: 585396.4.3604_12.peg

2. sulfite reductase (NADPH2), EC 1.8.1.2
   5 H+ + 3 NADPH + Sulfite → 3 H2O + Hydrogen sulfide + 3 NADP+  (cytosol)
   Genes: 585396.4.3605_14.peg or 585396.4.3606_15.peg

3. Thiosulfate Sulfurtransferase, EC 2.8.1.1
   hydrogen cyanide + thiosulfate(2-) ⇌ H+ + Sulfite + thiocyanate  (cytosol)
   Genes: ECO111_RS22140

4. Sulfate adenyltransferase, EC 2.7.7.4
   ATP + GTP + H2O + sulfate → 5-adenylyl sulfate(2-) + GDP + phosphate + Diphosphate  (cytosol)
   Genes: ECO111_RS18190 and ECO111_RS18185

5. Taurine dioxygenase, EC 1.14.11.17
   2-Oxoglutarate + O2 + Taurine → Aminoacetaldehyde + CO2 + H+ + Sulfite + Succinate  (cytosol)
   Genes: ECO111_RS02060

6. FMN-dependent monooxygenase taurine
   Reduced FMN + O2 + Taurine → Aminoacetaldehyde + FMN + H2O + H+ + Sulfite  (cytosol)
   Genes: ECO111_RS05270

7. AMP,sulfite:thioredoxin-disulfide oxidoreductase(adenosine-5-phosphosulfate-forming), EC 1.8.4.10
   H2O + Phosphoadenosine phosphosulfate + Reduced thioredoxin → AMP + 2 H+ + phosphate + Sulfite + Oxidized thioredoxin  (cytosol)
   Genes: ECO111_RS18245 and unknown gene

8. Thioredoxin reductase (EC 1.8.1.9)
   H+ + NADPH + Oxidized thioredoxin ⇌ NADP+ + Reduced thioredoxin  (cytosol)
   Genes: ECO111_RS05030

Genes: 585396.4.3604_12.peg, ECO111_RS18245, ECO111_RS18190, ECO111_RS18185, 585396.4.3605_14.peg, 585396.4.3606_15.peg, ECO111_RS02060, ECO111_RS05270, ECO111_RS22140, ECO111_RS05030